A KEGG organism pathway
Organism: Streptococcus thermophilus JIM 8232 (Prokaryotes > Bacteria > Bacilli > Streptococcus)
The steps and any description are KEGG's general ones. This genome's genes are matched to them by orthology.
Only part of this genome's gene assignments is listed here.

## Reaction sequence 1 (genes listed for only part of it)
1) Pyruvate => (R)-2-Methylmalate. Reaction R07399.
2) (R)-2-Methylmalate <=> 2-Methylmaleate. (R)-2-Methylmalate <=> 2-Methylmaleate + H2O (R03896, EC 4.2.1.35). Catalysed by 3-isopropylmalate/(R)-2-methylmalate dehydratase large subunit: valS-1 (STH8232_1406); 3-isopropylmalate/(R)-2-methylmalate dehydratase small subunit: leuD (STH8232_1405).
3) 2-Methylmaleate <=> D-erythro-3-Methylmalate. 2-Methylmaleate + H2O <=> D-erythro-3-Methylmalate (R03898, EC 4.2.1.35). Catalysed by 3-isopropylmalate/(R)-2-methylmalate dehydratase large subunit: valS-1; 3-isopropylmalate/(R)-2-methylmalate dehydratase small subunit: leuD.
4) D-erythro-3-Methylmalate <=> 2-Oxobutanoate. 2-Oxobutanoate + CO2 + NADH + H+ <=> D-erythro-3-Methylmalate + NAD+ (R00994, EC 1.1.1.85). Catalysed by 3-isopropylmalate dehydrogenase: STH8232_1408.

## Further reactions
  Pyruvate => (S)-2-Acetolactate. (S)-2-Acetolactate + CO2 <=> 2 Pyruvate (R00226, EC 2.2.1.6). Catalysed by acetolactate synthase I/II/III large subunit: als (STH8232_1123), ilvB (STH8232_2157); acetolactate synthase I/III small subunit: STH8232_2156.
  (S)-2-Acetolactate => (R)-Acetoin. (S)-2-Acetolactate <=> (R)-Acetoin + CO2 (R02948, EC 4.1.1.5). Catalysed by acetolactate decarboxylase: aldB (STH8232_1124).

This pathway is C5-Branched dibasic acid metabolism - Streptococcus thermophilus JIM 8232.
KEGG pathway stu00660
Class: Metabolism > Carbohydrate metabolism
